# Fatty acid metabolism - Streptomyces cavourensis
KEGG pathway scav01212
Organism: Streptomyces cavourensis (Prokaryotes > Bacteria > Actinomycetota > Streptomyces)
Genes are placed on KEGG's reference pathway by orthology. The organism may not use every step.
Class: Pathway map

beta-Oxidation (module M00087, complete in this genome):
1. Palmitoyl-CoA => trans-Hexadec-2-enoyl-CoA. Palmitoyl-CoA + FAD <=> trans-Hexadec-2-enoyl-CoA + FADH2 (R01279, EC 1.3.3.6, 1.3.8.7, 1.3.8.8). Catalysed by acyl-CoA oxidase: CVT27_01605, CVT27_02700, CVT27_10290, CVT27_13315; acyl-CoA dehydrogenase: CVT27_02485, CVT27_05070, CVT27_27070, CVT27_30300; long-chain-acyl-CoA dehydrogenase: CVT27_10390, CVT27_29860.
2. trans-Hexadec-2-enoyl-CoA <=> (S)-3-Hydroxyhexadecanoyl-CoA. (S)-3-Hydroxyhexadecanoyl-CoA <=> trans-Hexadec-2-enoyl-CoA + H2O (R04738, EC 4.2.1.17). Catalysed by enoyl-CoA hydratase: CVT27_24365, CVT27_28730; 3-hydroxyacyl-CoA dehydrogenase / enoyl-CoA hydratase / 3-hydroxybutyryl-CoA epimerase: CVT27_29870.
3. (S)-3-Hydroxyhexadecanoyl-CoA <=> 3-Oxopalmitoyl-CoA. (S)-3-Hydroxyhexadecanoyl-CoA + NAD+ <=> 3-Oxopalmitoyl-CoA + NADH + H+ (R04737, EC 1.1.1.35). Catalysed by 3-hydroxyacyl-CoA dehydrogenase / enoyl-CoA hydratase / 3-hydroxybutyryl-CoA epimerase: CVT27_29870.
4. 3-Oxopalmitoyl-CoA <=> Tetradecanoyl-CoA + Acetyl-CoA. Tetradecanoyl-CoA + Acetyl-CoA <=> CoA + 3-Oxopalmitoyl-CoA (R03991, EC 2.3.1.16). Catalysed by acetyl-CoA acyltransferase: CVT27_06740, CVT27_08430, CVT27_08235, CVT27_27345.
5. Tetradecanoyl-CoA => trans-Tetradec-2-enoyl-CoA. Tetradecanoyl-CoA + FAD <=> trans-Tetradec-2-enoyl-CoA + FADH2 (R03990, EC 1.3.3.6, 1.3.8.7, 1.3.8.8). Catalysed by acyl-CoA oxidase: CVT27_01605, CVT27_02700, CVT27_10290, CVT27_13315; acyl-CoA dehydrogenase: CVT27_02485, CVT27_05070, CVT27_27070, CVT27_30300; long-chain-acyl-CoA dehydrogenase: CVT27_10390, CVT27_29860.
6. trans-Tetradec-2-enoyl-CoA <=> (S)-3-Hydroxytetradecanoyl-CoA. (S)-3-Hydroxytetradecanoyl-CoA <=> trans-Tetradec-2-enoyl-CoA + H2O (R04740, EC 4.2.1.17). Catalysed by enoyl-CoA hydratase: CVT27_24365, CVT27_28730; 3-hydroxyacyl-CoA dehydrogenase / enoyl-CoA hydratase / 3-hydroxybutyryl-CoA epimerase: CVT27_29870.
7. (S)-3-Hydroxytetradecanoyl-CoA <=> 3-Oxotetradecanoyl-CoA. (S)-3-Hydroxytetradecanoyl-CoA + NAD+ <=> 3-Oxotetradecanoyl-CoA + NADH (R04739, EC 1.1.1.35). Catalysed by 3-hydroxyacyl-CoA dehydrogenase / enoyl-CoA hydratase / 3-hydroxybutyryl-CoA epimerase: CVT27_29870.
8. 3-Oxotetradecanoyl-CoA <=> Lauroyl-CoA + Acetyl-CoA. Lauroyl-CoA + Acetyl-CoA <=> CoA + 3-Oxotetradecanoyl-CoA (R03858, EC 2.3.1.16). Catalysed by acetyl-CoA acyltransferase: CVT27_06740, CVT27_08430, CVT27_08235, CVT27_27345.
9. Lauroyl-CoA => 2-trans-Dodecenoyl-CoA. Lauroyl-CoA + FAD <=> 2-trans-Dodecenoyl-CoA + FADH2 (R03857, EC 1.3.3.6, 1.3.8.7, 1.3.8.8). Catalysed by acyl-CoA oxidase: CVT27_01605, CVT27_02700, CVT27_10290, CVT27_13315; acyl-CoA dehydrogenase: CVT27_02485, CVT27_05070, CVT27_27070, CVT27_30300; long-chain-acyl-CoA dehydrogenase: CVT27_10390, CVT27_29860.
10. 2-trans-Dodecenoyl-CoA <=> (S)-3-Hydroxydodecanoyl-CoA. (S)-3-Hydroxydodecanoyl-CoA <=> 2-trans-Dodecenoyl-CoA + H2O (R04170, EC 4.2.1.17). Catalysed by enoyl-CoA hydratase: CVT27_24365, CVT27_28730; 3-hydroxyacyl-CoA dehydrogenase / enoyl-CoA hydratase / 3-hydroxybutyryl-CoA epimerase: CVT27_29870.
11. (S)-3-Hydroxydodecanoyl-CoA <=> 3-Oxododecanoyl-CoA. (S)-3-Hydroxydodecanoyl-CoA + NAD+ <=> 3-Oxododecanoyl-CoA + NADH + H+ (R04741, EC 1.1.1.35). Catalysed by 3-hydroxyacyl-CoA dehydrogenase / enoyl-CoA hydratase / 3-hydroxybutyryl-CoA epimerase: CVT27_29870.
12. 3-Oxododecanoyl-CoA <=> Decanoyl-CoA + Acetyl-CoA. Decanoyl-CoA + Acetyl-CoA <=> CoA + 3-Oxododecanoyl-CoA (R04742, EC 2.3.1.16). Catalysed by acetyl-CoA acyltransferase: CVT27_06740, CVT27_08430, CVT27_08235, CVT27_27345.
13. Decanoyl-CoA => trans-Dec-2-enoyl-CoA. Decanoyl-CoA + FAD <=> trans-Dec-2-enoyl-CoA + FADH2 (R04754, EC 1.3.3.6, 1.3.8.7, 1.3.8.8). Catalysed by acyl-CoA oxidase: CVT27_01605, CVT27_02700, CVT27_10290, CVT27_13315; acyl-CoA dehydrogenase: CVT27_02485, CVT27_05070, CVT27_27070, CVT27_30300; long-chain-acyl-CoA dehydrogenase: CVT27_10390, CVT27_29860.
14. trans-Dec-2-enoyl-CoA <=> (S)-Hydroxydecanoyl-CoA. (S)-Hydroxydecanoyl-CoA <=> trans-Dec-2-enoyl-CoA + H2O (R04744, EC 4.2.1.17). Catalysed by enoyl-CoA hydratase: CVT27_24365, CVT27_28730; 3-hydroxyacyl-CoA dehydrogenase / enoyl-CoA hydratase / 3-hydroxybutyryl-CoA epimerase: CVT27_29870.
15. (S)-Hydroxydecanoyl-CoA <=> 3-Oxodecanoyl-CoA. Reaction R04743. No gene is listed for this step.
16. 3-Oxodecanoyl-CoA <=> Octanoyl-CoA + Acetyl-CoA. Octanoyl-CoA + Acetyl-CoA <=> CoA + 3-Oxodecanoyl-CoA (R03778, EC 2.3.1.16). Catalysed by acetyl-CoA acyltransferase: CVT27_06740, CVT27_08430, CVT27_08235, CVT27_27345.
17. Octanoyl-CoA => trans-Oct-2-enoyl-CoA. Octanoyl-CoA + FAD <=> trans-Oct-2-enoyl-CoA + FADH2 (R03777, EC 1.3.3.6, 1.3.8.7, 1.3.8.8). Catalysed by acyl-CoA oxidase: CVT27_01605, CVT27_02700, CVT27_10290, CVT27_13315; acyl-CoA dehydrogenase: CVT27_02485, CVT27_05070, CVT27_27070, CVT27_30300; long-chain-acyl-CoA dehydrogenase: CVT27_10390, CVT27_29860.
18. trans-Oct-2-enoyl-CoA <=> (S)-3-Hydroxyoctanoyl-CoA. (S)-3-Hydroxyoctanoyl-CoA <=> trans-Oct-2-enoyl-CoA + H2O (R04746, EC 4.2.1.17). Catalysed by enoyl-CoA hydratase: CVT27_24365, CVT27_28730; 3-hydroxyacyl-CoA dehydrogenase / enoyl-CoA hydratase / 3-hydroxybutyryl-CoA epimerase: CVT27_29870.
19. (S)-3-Hydroxyoctanoyl-CoA <=> 3-Oxooctanoyl-CoA. (S)-3-Hydroxyoctanoyl-CoA + NAD+ <=> 3-Oxooctanoyl-CoA + NADH + H+ (R04745, EC 1.1.1.35). Catalysed by 3-hydroxyacyl-CoA dehydrogenase / enoyl-CoA hydratase / 3-hydroxybutyryl-CoA epimerase: CVT27_29870.
20. 3-Oxooctanoyl-CoA <=> Hexanoyl-CoA + Acetyl-CoA. Hexanoyl-CoA + Acetyl-CoA <=> CoA + 3-Oxooctanoyl-CoA (R04747, EC 2.3.1.16). Catalysed by acetyl-CoA acyltransferase: CVT27_06740, CVT27_08430, CVT27_08235, CVT27_27345.
21. Hexanoyl-CoA => trans-Hex-2-enoyl-CoA. Hexanoyl-CoA + FAD <=> trans-Hex-2-enoyl-CoA + FADH2 (R04751, EC 1.3.3.6, 1.3.8.7, 1.3.8.8). Catalysed by acyl-CoA oxidase: CVT27_01605, CVT27_02700, CVT27_10290, CVT27_13315; acyl-CoA dehydrogenase: CVT27_02485, CVT27_05070, CVT27_27070, CVT27_30300; long-chain-acyl-CoA dehydrogenase: CVT27_10390, CVT27_29860.
22. trans-Hex-2-enoyl-CoA <=> (S)-Hydroxyhexanoyl-CoA. (S)-Hydroxyhexanoyl-CoA <=> trans-Hex-2-enoyl-CoA + H2O (R04749, EC 4.2.1.17). Catalysed by enoyl-CoA hydratase: CVT27_24365, CVT27_28730; 3-hydroxyacyl-CoA dehydrogenase / enoyl-CoA hydratase / 3-hydroxybutyryl-CoA epimerase: CVT27_29870.
23. (S)-Hydroxyhexanoyl-CoA <=> 3-Oxohexanoyl-CoA. (S)-Hydroxyhexanoyl-CoA + NAD+ <=> 3-Oxohexanoyl-CoA + NADH + H+ (R04748, EC 1.1.1.35). Catalysed by 3-hydroxyacyl-CoA dehydrogenase / enoyl-CoA hydratase / 3-hydroxybutyryl-CoA epimerase: CVT27_29870.
24. 3-Oxohexanoyl-CoA <=> Butanoyl-CoA + Acetyl-CoA. Acetyl-CoA + Butanoyl-CoA <=> CoA + 3-Oxohexanoyl-CoA (R01177, EC 2.3.1.16, 2.3.1.9). Catalysed by acetyl-CoA C-acetyltransferase: CVT27_00480, CVT27_06740, CVT27_08430, CVT27_11960, CVT27_13300, CVT27_24085, CVT27_27855, CVT27_29865; acetyl-CoA acyltransferase: CVT27_06740, CVT27_08430, CVT27_08235, CVT27_27345.
25. Butanoyl-CoA <=> Crotonoyl-CoA. Butanoyl-CoA + FAD <=> FADH2 + Crotonoyl-CoA (R01175, EC 1.3.3.6, 1.3.8.7). Catalysed by acyl-CoA oxidase: CVT27_01605, CVT27_02700, CVT27_10290, CVT27_13315; acyl-CoA dehydrogenase: CVT27_02485, CVT27_05070, CVT27_27070, CVT27_30300.
26. Crotonoyl-CoA <=> (S)-3-Hydroxybutanoyl-CoA. (S)-3-Hydroxybutanoyl-CoA <=> Crotonoyl-CoA + H2O (R03026, EC 4.2.1.17). Catalysed by enoyl-CoA hydratase: CVT27_24365, CVT27_28730; 3-hydroxyacyl-CoA dehydrogenase / enoyl-CoA hydratase / 3-hydroxybutyryl-CoA epimerase: CVT27_29870.
27. (S)-3-Hydroxybutanoyl-CoA <=> Acetoacetyl-CoA. (S)-3-Hydroxybutanoyl-CoA + NAD+ <=> Acetoacetyl-CoA + NADH + H+ (R01975, EC 1.1.1.35). Catalysed by 3-hydroxyacyl-CoA dehydrogenase / enoyl-CoA hydratase / 3-hydroxybutyryl-CoA epimerase: CVT27_29870.
28. Acetoacetyl-CoA <=> Acetyl-CoA. 2 Acetyl-CoA <=> CoA + Acetoacetyl-CoA (R00238, EC 2.3.1.16, 2.3.1.9). Catalysed by acetyl-CoA C-acetyltransferase: CVT27_00480, CVT27_06740, CVT27_08430, CVT27_11960, CVT27_13300, CVT27_24085, CVT27_27855, CVT27_29865; acetyl-CoA acyltransferase: CVT27_06740, CVT27_08430, CVT27_08235, CVT27_27345.

Fatty acid biosynthesis, initiation (module M00082, partly present):
1. Acetyl-CoA => Malonyl-CoA. ATP + Acetyl-CoA + HCO3- <=> ADP + Orthophosphate + Malonyl-CoA (R00742, EC 6.4.1.2). Catalysed by acetyl-CoA/propionyl-CoA/long-chain acyl-CoA carboxylase, biotin carboxylase, biotin carboxyl carrier protein: CVT27_18190, CVT27_21785.
2. Malonyl-CoA => Malonyl-[acyl-carrier protein]. Malonyl-CoA + Acyl-carrier protein <=> CoA + Malonyl-[acyl-carrier protein] (R01626, EC 2.3.1.39). Catalysed by [acyl-carrier-protein] S-malonyltransferase: CVT27_08695, CVT27_10285, CVT27_30515.
3. From the substrate of step 1: Acetyl-CoA => Acetyl-[acyl-carrier protein]. Reaction R01624. No gene is listed for this step.
4. Acetyl-[acyl-carrier protein] + Malonyl-[acyl-carrier protein] => Acetoacetyl-[acp]. Acetyl-[acyl-carrier protein] + Malonyl-[acyl-carrier protein] <=> Acetoacetyl-[acp] + CO2 + Acyl-carrier protein (R04355, EC 2.3.1.179). Catalysed by 3-oxoacyl-[acyl-carrier-protein] synthase II: CVT27_00070, CVT27_01595, CVT27_01610, fabF (CVT27_08710), CVT27_10315, CVT27_28020, CVT27_28880.
- Alternative to steps 3-4: Acetyl-CoA + Malonyl-[acyl-carrier protein] => Acetoacetyl-[acp]. Acetyl-CoA + Malonyl-[acyl-carrier protein] <=> Acetoacetyl-[acp] + CoA + CO2 (R10707, EC 2.3.1.180). Catalysed by 3-oxoacyl-[acyl-carrier-protein] synthase III: CVT27_00595, CVT27_01615, CVT27_08700, CVT27_10305, CVT27_28865, CVT27_28870, CVT27_29285, CVT27_30330.

Further reactions:
- Acetoacetyl-[acp] => (3R)-3-Hydroxybutanoyl-[acyl-carrier protein]. (3R)-3-Hydroxybutanoyl-[acyl-carrier protein] + NADP+ <=> Acetoacetyl-[acp] + NADPH + H+ (R04533, EC 1.1.1.100). Catalysed by 3-oxoacyl-[acyl-carrier protein] reductase: CVT27_00080, CVT27_03330, fabG (CVT27_05790), CVT27_05885, CVT27_06750, CVT27_13305, CVT27_19175, CVT27_26045, CVT27_28335, CVT27_28860, CVT27_31395.
- Butyryl-[acp] + Malonyl-[acyl-carrier protein] => 3-Oxohexanoyl-[acp]. Butyryl-[acp] + Malonyl-[acyl-carrier protein] <=> 3-Oxohexanoyl-[acp] + CO2 + Acyl-carrier protein (R04952, EC 2.3.1.179). Catalysed by 3-oxoacyl-[acyl-carrier-protein] synthase II: CVT27_00070, CVT27_01595, CVT27_01610, fabF, CVT27_10315, CVT27_28020, CVT27_28880.
- 3-Oxohexanoyl-[acp] => (3R)-3-Hydroxyhexanoyl-[acyl-carrier protein]. (3R)-3-Hydroxyhexanoyl-[acyl-carrier protein] + NADP+ <=> 3-Oxohexanoyl-[acp] + NADPH + H+ (R04953, EC 1.1.1.100). Catalysed by 3-oxoacyl-[acyl-carrier protein] reductase: CVT27_00080, CVT27_03330, fabG, CVT27_05885, CVT27_06750, CVT27_13305, CVT27_19175, CVT27_26045, CVT27_28335, CVT27_28860, CVT27_31395.
- Hexanoyl-[acp] + Malonyl-[acyl-carrier protein] => 3-Oxooctanoyl-[acp]. Hexanoyl-[acp] + Malonyl-[acyl-carrier protein] <=> 3-Oxooctanoyl-[acp] + CO2 + Acyl-carrier protein (R04957, EC 2.3.1.179). Catalysed by 3-oxoacyl-[acyl-carrier-protein] synthase II: CVT27_00070, CVT27_01595, CVT27_01610, fabF, CVT27_10315, CVT27_28020, CVT27_28880.
- 3-Oxooctanoyl-[acp] => (3R)-3-Hydroxyoctanoyl-[acyl-carrier protein]. (3R)-3-Hydroxyoctanoyl-[acyl-carrier protein] + NADP+ <=> 3-Oxooctanoyl-[acp] + NADPH + H+ (R04536, EC 1.1.1.100). Catalysed by 3-oxoacyl-[acyl-carrier protein] reductase: CVT27_00080, CVT27_03330, fabG, CVT27_05885, CVT27_06750, CVT27_13305, CVT27_19175, CVT27_26045, CVT27_28335, CVT27_28860, CVT27_31395.
- Octanoyl-[acp] + Malonyl-[acyl-carrier protein] => 3-Oxodecanoyl-[acp]. Octanoyl-[acp] + Malonyl-[acyl-carrier protein] <=> 3-Oxodecanoyl-[acp] + CO2 + Acyl-carrier protein (R04960, EC 2.3.1.179). Catalysed by 3-oxoacyl-[acyl-carrier-protein] synthase II: CVT27_00070, CVT27_01595, CVT27_01610, fabF, CVT27_10315, CVT27_28020, CVT27_28880.
- 3-Oxodecanoyl-[acp] => (3R)-3-Hydroxydecanoyl-[acyl-carrier protein]. (3R)-3-Hydroxydecanoyl-[acyl-carrier protein] + NADP+ <=> 3-Oxodecanoyl-[acp] + NADPH (R04534, EC 1.1.1.100). Catalysed by 3-oxoacyl-[acyl-carrier protein] reductase: CVT27_00080, CVT27_03330, fabG, CVT27_05885, CVT27_06750, CVT27_13305, CVT27_19175, CVT27_26045, CVT27_28335, CVT27_28860, CVT27_31395.
- Decanoyl-[acp] + Malonyl-[acyl-carrier protein] => 3-Oxododecanoyl-[acp]. Decanoyl-[acp] + Malonyl-[acyl-carrier protein] <=> 3-Oxododecanoyl-[acp] + CO2 + Acyl-carrier protein (R04963, EC 2.3.1.179). Catalysed by 3-oxoacyl-[acyl-carrier-protein] synthase II: CVT27_00070, CVT27_01595, CVT27_01610, fabF, CVT27_10315, CVT27_28020, CVT27_28880.
- 3-Oxododecanoyl-[acp] => (3R)-3-Hydroxydodecanoyl-[acyl-carrier protein]. (3R)-3-Hydroxydodecanoyl-[acyl-carrier protein] + NADP+ <=> 3-Oxododecanoyl-[acp] + NADPH + H+ (R04964, EC 1.1.1.100). Catalysed by 3-oxoacyl-[acyl-carrier protein] reductase: CVT27_00080, CVT27_03330, fabG, CVT27_05885, CVT27_06750, CVT27_13305, CVT27_19175, CVT27_26045, CVT27_28335, CVT27_28860, CVT27_31395.
- Dodecanoyl-[acyl-carrier protein] + Malonyl-[acyl-carrier protein] => 3-Oxotetradecanoyl-[acp]. Dodecanoyl-[acyl-carrier protein] + Malonyl-[acyl-carrier protein] <=> 3-Oxotetradecanoyl-[acp] + CO2 + Acyl-carrier protein (R04726, EC 2.3.1.179). Catalysed by 3-oxoacyl-[acyl-carrier-protein] synthase II: CVT27_00070, CVT27_01595, CVT27_01610, fabF, CVT27_10315, CVT27_28020, CVT27_28880.
- 3-Oxotetradecanoyl-[acp] => (3R)-3-Hydroxytetradecanoyl-[acyl-carrier protein]. (3R)-3-Hydroxytetradecanoyl-[acyl-carrier protein] + NADP+ <=> 3-Oxotetradecanoyl-[acp] + NADPH + H+ (R04566, EC 1.1.1.100). Catalysed by 3-oxoacyl-[acyl-carrier protein] reductase: CVT27_00080, CVT27_03330, fabG, CVT27_05885, CVT27_06750, CVT27_13305, CVT27_19175, CVT27_26045, CVT27_28335, CVT27_28860, CVT27_31395.
- Tetradecanoyl-[acp] + Malonyl-[acyl-carrier protein] => 3-Oxohexadecanoyl-[acp]. Tetradecanoyl-[acp] + Malonyl-[acyl-carrier protein] <=> 3-Oxohexadecanoyl-[acp] + CO2 + Acyl-carrier protein (R04968, EC 2.3.1.179). Catalysed by 3-oxoacyl-[acyl-carrier-protein] synthase II: CVT27_00070, CVT27_01595, CVT27_01610, fabF, CVT27_10315, CVT27_28020, CVT27_28880.
- 3-Oxohexadecanoyl-[acp] => (3R)-3-Hydroxypalmitoyl-[acyl-carrier protein]. (3R)-3-Hydroxypalmitoyl-[acyl-carrier protein] + NADP+ <=> 3-Oxohexadecanoyl-[acp] + NADPH + H+ (R04543, EC 1.1.1.100). Catalysed by 3-oxoacyl-[acyl-carrier protein] reductase: CVT27_00080, CVT27_03330, fabG, CVT27_05885, CVT27_06750, CVT27_13305, CVT27_19175, CVT27_26045, CVT27_28335, CVT27_28860, CVT27_31395.
- (6Z,9Z,12Z,15Z,18Z,21Z)-Tetracosahexaenoyl-CoA => (2E,6Z,9Z,12Z,15Z,18Z,21Z)-Tetracosaheptaenoyl-CoA. (6Z,9Z,12Z,15Z,18Z,21Z)-Tetracosahexaenoyl-CoA + Oxygen <=> (2E,6Z,9Z,12Z,15Z,18Z,21Z)-Tetracosaheptaenoyl-CoA + Hydrogen peroxide (R07934, EC 1.3.3.6). Catalysed by acyl-CoA oxidase: CVT27_01605, CVT27_02700, CVT27_10290, CVT27_13315.
- (6Z,9Z,12Z,15Z,18Z)-Tetracosapentaenoyl-CoA => (2E,6Z,9Z,12Z,15Z,18Z)-Tetracosahexaenoyl-CoA. (6Z,9Z,12Z,15Z,18Z)-Tetracosapentaenoyl-CoA + Oxygen <=> (2E,6Z,9Z,12Z,15Z,18Z)-Tetracosahexaenoyl-CoA + Hydrogen peroxide (R07950, EC 1.3.3.6). Catalysed by acyl-CoA oxidase: CVT27_01605, CVT27_02700, CVT27_10290, CVT27_13315.
- Hexadecanoic acid => Palmitoyl-CoA. ATP + Hexadecanoic acid + CoA <=> AMP + Palmitoyl-CoA + Diphosphate (R01280, EC 6.2.1.3). Catalysed by long-chain-fatty-acid---CoA ligase: CVT27_00540, CVT27_05085, CVT27_07350, CVT27_09360, CVT27_13295, CVT27_13350, CVT27_29260, CVT27_30435.
- Hexadecanoyl-[acp] => 3-Oxostearoyl-[acp]. Hexadecanoyl-[acp] + Malonyl-[acyl-carrier protein] <=> 3-Oxostearoyl-[acp] + Acyl-carrier protein + CO2 (R07762, EC 2.3.1.179). Catalysed by 3-oxoacyl-[acyl-carrier-protein] synthase II: CVT27_00070, CVT27_01595, CVT27_01610, fabF, CVT27_10315, CVT27_28020, CVT27_28880.
- 3-Oxostearoyl-[acp] => (3R)-3-Hydroxyoctadecanoyl-[acyl-carrier protein]. 3-Oxostearoyl-[acp] + NADPH + H+ <=> (3R)-3-Hydroxyoctadecanoyl-[acyl-carrier protein] + NADP+ (R07763, EC 1.1.1.100). Catalysed by 3-oxoacyl-[acyl-carrier protein] reductase: CVT27_00080, CVT27_03330, fabG, CVT27_05885, CVT27_06750, CVT27_13305, CVT27_19175, CVT27_26045, CVT27_28335, CVT27_28860, CVT27_31395.
- Links Octadecanoyl-[acyl-carrier protein] and Oleoyl-[acyl-carrier protein]. Octadecanoyl-[acyl-carrier protein] + 2 Reduced ferredoxin + Oxygen + 2 H+ <=> Oleoyl-[acyl-carrier protein] + 2 Oxidized ferredoxin + 2 H2O (R03370, EC 1.14.19.2). Catalysed by acyl-[acyl-carrier protein] desaturase: CVT27_29820.
- Links Stearoyl-CoA and Oleoyl-CoA. Stearoyl-CoA + 2 Ferrocytochrome b5 + Oxygen + 2 H+ <=> Oleoyl-CoA + 2 Ferricytochrome b5 + 2 H2O (R02222, EC 1.14.19.1). Catalysed by stearoyl-CoA desaturase (Delta-9 desaturase): CVT27_12335.

Modules complete in this genome:
- beta-Oxidation, acyl-CoA synthesis (M00086)
- beta-Oxidation (M00087)
